A KEGG organism pathway
Organism: Methylocystis sp. SB2 (Prokaryotes > Bacteria > Alphaproteobacteria > Methylocystis)
The steps and any description are KEGG's general ones. This genome's genes are matched to them by orthology.
Only part of this genome's gene assignments is listed here.

Reaction sequence 1
(1) Acetyl-[acyl-carrier protein] + Malonyl-[acyl-carrier protein] => Acetoacetyl-[acp]. Acetyl-[acyl-carrier protein] + Malonyl-[acyl-carrier protein] <=> Acetoacetyl-[acp] + CO2 + Acyl-carrier protein (R04355, EC 2.3.1.179, 2.3.1.41). Catalysed by 3-oxoacyl-[acyl-carrier-protein] synthase I: fabB (LNB28_10795); 3-oxoacyl-[acyl-carrier-protein] synthase II: fabF (LNB28_10165).
(2) Acetoacetyl-[acp] <=> (3R)-3-Hydroxybutanoyl-[acyl-carrier protein]. (3R)-3-Hydroxybutanoyl-[acyl-carrier protein] + NADP+ <=> Acetoacetyl-[acp] + NADPH + H+ (R04533, EC 1.1.1.100). Catalysed by 3-oxoacyl-[acyl-carrier protein] reductase: fabG (LNB28_00465), fabG (LNB28_10175).
(3) (3R)-3-Hydroxybutanoyl-[acyl-carrier protein] <=> But-2-enoyl-[acyl-carrier protein]. (3R)-3-Hydroxybutanoyl-[acyl-carrier protein] <=> But-2-enoyl-[acyl-carrier protein] + H2O (R04428, EC 4.2.1.59). Catalysed by 3-hydroxyacyl-[acyl-carrier protein] dehydratase / trans-2-decenoyl-[acyl-carrier protein] isomerase: fabA (LNB28_10790); 3-hydroxyacyl-[acyl-carrier-protein] dehydratase: fabZ (LNB28_04300).
(4) But-2-enoyl-[acyl-carrier protein] <=> Butyryl-[acp]. Butyryl-[acp] + NAD+ <=> But-2-enoyl-[acyl-carrier protein] + NADH + H+ (R04429, EC 1.3.1.9). Catalysed by enoyl-[acyl-carrier protein] reductase I: fabI (LNB28_10800), fabI (LNB28_11775). Alternatively: Butyryl-[acp] + NADP+ <=> But-2-enoyl-[acyl-carrier protein] + NADPH + H+ (R04430, EC 1.3.1.10). Catalysed by enoyl-[acyl-carrier protein] reductase I: fabI.
(5) Butyryl-[acp] + Malonyl-[acyl-carrier protein] => 3-Oxohexanoyl-[acp]. Butyryl-[acp] + Malonyl-[acyl-carrier protein] <=> 3-Oxohexanoyl-[acp] + CO2 + Acyl-carrier protein (R04952, EC 2.3.1.179, 2.3.1.41). Catalysed by 3-oxoacyl-[acyl-carrier-protein] synthase I: fabB; 3-oxoacyl-[acyl-carrier-protein] synthase II: fabF.
(6) 3-Oxohexanoyl-[acp] <=> (3R)-3-Hydroxyhexanoyl-[acyl-carrier protein]. (3R)-3-Hydroxyhexanoyl-[acyl-carrier protein] + NADP+ <=> 3-Oxohexanoyl-[acp] + NADPH + H+ (R04953, EC 1.1.1.100). Catalysed by 3-oxoacyl-[acyl-carrier protein] reductase: fabG.
(7) (3R)-3-Hydroxyhexanoyl-[acyl-carrier protein] <=> trans-Hex-2-enoyl-[acp]. (3R)-3-Hydroxyhexanoyl-[acyl-carrier protein] <=> trans-Hex-2-enoyl-[acp] + H2O (R04954, EC 4.2.1.59). Catalysed by 3-hydroxyacyl-[acyl-carrier protein] dehydratase / trans-2-decenoyl-[acyl-carrier protein] isomerase: fabA; 3-hydroxyacyl-[acyl-carrier-protein] dehydratase: fabZ.
(8) trans-Hex-2-enoyl-[acp] <=> Hexanoyl-[acp]. Hexanoyl-[acp] + NAD+ <=> trans-Hex-2-enoyl-[acp] + NADH + H+ (R04955, EC 1.3.1.9). Catalysed by enoyl-[acyl-carrier protein] reductase I: fabI. Alternatively: Hexanoyl-[acp] + NADP+ <=> trans-Hex-2-enoyl-[acp] + NADPH + H+ (R04956, EC 1.3.1.10). Catalysed by enoyl-[acyl-carrier protein] reductase I: fabI.
(9) Hexanoyl-[acp] + Malonyl-[acyl-carrier protein] => 3-Oxooctanoyl-[acp]. Hexanoyl-[acp] + Malonyl-[acyl-carrier protein] <=> 3-Oxooctanoyl-[acp] + CO2 + Acyl-carrier protein (R04957, EC 2.3.1.179, 2.3.1.41). Catalysed by 3-oxoacyl-[acyl-carrier-protein] synthase I: fabB; 3-oxoacyl-[acyl-carrier-protein] synthase II: fabF.
(10) 3-Oxooctanoyl-[acp] <=> (3R)-3-Hydroxyoctanoyl-[acyl-carrier protein]. (3R)-3-Hydroxyoctanoyl-[acyl-carrier protein] + NADP+ <=> 3-Oxooctanoyl-[acp] + NADPH + H+ (R04536, EC 1.1.1.100). Catalysed by 3-oxoacyl-[acyl-carrier protein] reductase: fabG.
(11) (3R)-3-Hydroxyoctanoyl-[acyl-carrier protein] <=> trans-Oct-2-enoyl-[acp]. (3R)-3-Hydroxyoctanoyl-[acyl-carrier protein] <=> trans-Oct-2-enoyl-[acp] + H2O (R04537, EC 4.2.1.59). Catalysed by 3-hydroxyacyl-[acyl-carrier protein] dehydratase / trans-2-decenoyl-[acyl-carrier protein] isomerase: fabA; 3-hydroxyacyl-[acyl-carrier-protein] dehydratase: fabZ.
(12) trans-Oct-2-enoyl-[acp] <=> Octanoyl-[acp]. Octanoyl-[acp] + NAD+ <=> trans-Oct-2-enoyl-[acp] + NADH + H+ (R04958, EC 1.3.1.9). Catalysed by enoyl-[acyl-carrier protein] reductase I: fabI. Alternatively: Octanoyl-[acp] + NADP+ <=> trans-Oct-2-enoyl-[acp] + NADPH + H+ (R04959, EC 1.3.1.10). Catalysed by enoyl-[acyl-carrier protein] reductase I: fabI.
(13) Octanoyl-[acp] + Malonyl-[acyl-carrier protein] => 3-Oxodecanoyl-[acp]. Octanoyl-[acp] + Malonyl-[acyl-carrier protein] <=> 3-Oxodecanoyl-[acp] + CO2 + Acyl-carrier protein (R04960, EC 2.3.1.179, 2.3.1.41). Catalysed by 3-oxoacyl-[acyl-carrier-protein] synthase I: fabB; 3-oxoacyl-[acyl-carrier-protein] synthase II: fabF.
(14) 3-Oxodecanoyl-[acp] <=> (3R)-3-Hydroxydecanoyl-[acyl-carrier protein]. (3R)-3-Hydroxydecanoyl-[acyl-carrier protein] + NADP+ <=> 3-Oxodecanoyl-[acp] + NADPH (R04534, EC 1.1.1.100). Catalysed by 3-oxoacyl-[acyl-carrier protein] reductase: fabG.
(15) (3R)-3-Hydroxydecanoyl-[acyl-carrier protein] <=> trans-Dec-2-enoyl-[acp]. (3R)-3-Hydroxydecanoyl-[acyl-carrier protein] <=> trans-Dec-2-enoyl-[acp] + H2O (R04535, EC 4.2.1.59). Catalysed by 3-hydroxyacyl-[acyl-carrier protein] dehydratase / trans-2-decenoyl-[acyl-carrier protein] isomerase: fabA; 3-hydroxyacyl-[acyl-carrier-protein] dehydratase: fabZ.
(16) trans-Dec-2-enoyl-[acp] <=> Decanoyl-[acp]. Decanoyl-[acp] + NAD+ <=> trans-Dec-2-enoyl-[acp] + NADH + H+ (R04961, EC 1.3.1.9). Catalysed by enoyl-[acyl-carrier protein] reductase I: fabI. Alternatively: Decanoyl-[acp] + NADP+ <=> trans-Dec-2-enoyl-[acp] + NADPH + H+ (R04962, EC 1.3.1.10). Catalysed by enoyl-[acyl-carrier protein] reductase I: fabI.
(17) Decanoyl-[acp] + Malonyl-[acyl-carrier protein] => 3-Oxododecanoyl-[acp]. Decanoyl-[acp] + Malonyl-[acyl-carrier protein] <=> 3-Oxododecanoyl-[acp] + CO2 + Acyl-carrier protein (R04963, EC 2.3.1.179, 2.3.1.41). Catalysed by 3-oxoacyl-[acyl-carrier-protein] synthase I: fabB; 3-oxoacyl-[acyl-carrier-protein] synthase II: fabF.
(18) 3-Oxododecanoyl-[acp] <=> (3R)-3-Hydroxydodecanoyl-[acyl-carrier protein]. (3R)-3-Hydroxydodecanoyl-[acyl-carrier protein] + NADP+ <=> 3-Oxododecanoyl-[acp] + NADPH + H+ (R04964, EC 1.1.1.100). Catalysed by 3-oxoacyl-[acyl-carrier protein] reductase: fabG.
(19) (3R)-3-Hydroxydodecanoyl-[acyl-carrier protein] <=> trans-Dodec-2-enoyl-[acp]. (3R)-3-Hydroxydodecanoyl-[acyl-carrier protein] <=> trans-Dodec-2-enoyl-[acp] + H2O (R04965, EC 4.2.1.59). Catalysed by 3-hydroxyacyl-[acyl-carrier protein] dehydratase / trans-2-decenoyl-[acyl-carrier protein] isomerase: fabA; 3-hydroxyacyl-[acyl-carrier-protein] dehydratase: fabZ.
(20) trans-Dodec-2-enoyl-[acp] <=> Dodecanoyl-[acyl-carrier protein]. Dodecanoyl-[acyl-carrier protein] + NAD+ <=> trans-Dodec-2-enoyl-[acp] + NADH + H+ (R04724, EC 1.3.1.9). Catalysed by enoyl-[acyl-carrier protein] reductase I: fabI. Alternatively: Dodecanoyl-[acyl-carrier protein] + NADP+ <=> trans-Dodec-2-enoyl-[acp] + NADPH + H+ (R04725, EC 1.3.1.10). Catalysed by enoyl-[acyl-carrier protein] reductase I: fabI.
(21) Dodecanoyl-[acyl-carrier protein] + Malonyl-[acyl-carrier protein] => 3-Oxotetradecanoyl-[acp]. Dodecanoyl-[acyl-carrier protein] + Malonyl-[acyl-carrier protein] <=> 3-Oxotetradecanoyl-[acp] + CO2 + Acyl-carrier protein (R04726, EC 2.3.1.179, 2.3.1.41). Catalysed by 3-oxoacyl-[acyl-carrier-protein] synthase I: fabB; 3-oxoacyl-[acyl-carrier-protein] synthase II: fabF.
(22) 3-Oxotetradecanoyl-[acp] <=> (3R)-3-Hydroxytetradecanoyl-[acyl-carrier protein]. (3R)-3-Hydroxytetradecanoyl-[acyl-carrier protein] + NADP+ <=> 3-Oxotetradecanoyl-[acp] + NADPH + H+ (R04566, EC 1.1.1.100). Catalysed by 3-oxoacyl-[acyl-carrier protein] reductase: fabG.
(23) (3R)-3-Hydroxytetradecanoyl-[acyl-carrier protein] <=> trans-Tetradec-2-enoyl-[acp]. (3R)-3-Hydroxytetradecanoyl-[acyl-carrier protein] <=> trans-Tetradec-2-enoyl-[acp] + H2O (R04568, EC 4.2.1.59). Catalysed by 3-hydroxyacyl-[acyl-carrier protein] dehydratase / trans-2-decenoyl-[acyl-carrier protein] isomerase: fabA; 3-hydroxyacyl-[acyl-carrier-protein] dehydratase: fabZ.
(24) trans-Tetradec-2-enoyl-[acp] <=> Tetradecanoyl-[acp]. Tetradecanoyl-[acp] + NAD+ <=> trans-Tetradec-2-enoyl-[acp] + NADH + H+ (R04966, EC 1.3.1.9). Catalysed by enoyl-[acyl-carrier protein] reductase I: fabI. Alternatively: Tetradecanoyl-[acp] + NADP+ <=> trans-Tetradec-2-enoyl-[acp] + NADPH + H+ (R04967, EC 1.3.1.10). Catalysed by enoyl-[acyl-carrier protein] reductase I: fabI.
(25) Tetradecanoyl-[acp] + Malonyl-[acyl-carrier protein] => 3-Oxohexadecanoyl-[acp]. Tetradecanoyl-[acp] + Malonyl-[acyl-carrier protein] <=> 3-Oxohexadecanoyl-[acp] + CO2 + Acyl-carrier protein (R04968, EC 2.3.1.179, 2.3.1.41). Catalysed by 3-oxoacyl-[acyl-carrier-protein] synthase I: fabB; 3-oxoacyl-[acyl-carrier-protein] synthase II: fabF.
(26) 3-Oxohexadecanoyl-[acp] <=> (3R)-3-Hydroxypalmitoyl-[acyl-carrier protein]. (3R)-3-Hydroxypalmitoyl-[acyl-carrier protein] + NADP+ <=> 3-Oxohexadecanoyl-[acp] + NADPH + H+ (R04543, EC 1.1.1.100). Catalysed by 3-oxoacyl-[acyl-carrier protein] reductase: fabG.
(27) (3R)-3-Hydroxypalmitoyl-[acyl-carrier protein] <=> trans-Hexadec-2-enoyl-[acp]. (3R)-3-Hydroxypalmitoyl-[acyl-carrier protein] <=> trans-Hexadec-2-enoyl-[acp] + H2O (R04544, EC 4.2.1.59). Catalysed by 3-hydroxyacyl-[acyl-carrier protein] dehydratase / trans-2-decenoyl-[acyl-carrier protein] isomerase: fabA; 3-hydroxyacyl-[acyl-carrier-protein] dehydratase: fabZ.
(28) trans-Hexadec-2-enoyl-[acp] <=> Hexadecanoyl-[acp]. Hexadecanoyl-[acp] + NAD+ <=> trans-Hexadec-2-enoyl-[acp] + NADH + H+ (R04969, EC 1.3.1.9). Catalysed by enoyl-[acyl-carrier protein] reductase I: fabI. Alternatively: Hexadecanoyl-[acp] + NADP+ <=> trans-Hexadec-2-enoyl-[acp] + NADPH + H+ (R04970, EC 1.3.1.10). Catalysed by enoyl-[acyl-carrier protein] reductase I: fabI.

Reaction sequence 2 (genes listed for only part of it)
(1) Acetyl-CoA <=> Malonyl-CoA. ATP + Acetyl-CoA + HCO3- <=> ADP + Orthophosphate + Malonyl-CoA (R00742, EC 6.4.1.2). Catalysed by acetyl-CoA carboxylase, biotin carboxylase subunit: accC (LNB28_03630); acetyl-CoA carboxylase carboxyl transferase subunit alpha: LNB28_04445; acetyl-CoA carboxylase carboxyl transferase subunit beta: accD (LNB28_13710); acetyl-CoA carboxylase biotin carboxyl carrier protein: accB (LNB28_03625).
(2) Malonyl-CoA => Malonyl-[acyl-carrier protein]. Malonyl-CoA + Acyl-carrier protein <=> CoA + Malonyl-[acyl-carrier protein] (R01626, EC 2.3.1.39). Catalysed by [acyl-carrier-protein] S-malonyltransferase: fabD (LNB28_10185).
(3) From the substrate of step 1: Acetyl-CoA => Acetyl-[acyl-carrier protein]. Reaction R01624.
(4) Acetyl-[acyl-carrier protein] + Malonyl-[acyl-carrier protein] => Acetoacetyl-[acp]. Reaction R04355 (fabB, fabF), as in step 1 of reaction sequence 1.

Further reactions
  Acyl-[acyl-carrier protein] + Malonyl-[acyl-carrier protein] => 3-Oxoacyl-[acyl-carrier protein]. Acyl-[acyl-carrier protein] + Malonyl-[acyl-carrier protein] <=> 3-Oxoacyl-[acyl-carrier protein] + CO2 + Acyl-carrier protein (R02768, EC 2.3.1.179, 2.3.1.41). Catalysed by 3-oxoacyl-[acyl-carrier-protein] synthase I: fabB; 3-oxoacyl-[acyl-carrier-protein] synthase II: fabF.
  3-Oxoacyl-[acyl-carrier protein] <=> (3R)-3-Hydroxyacyl-[acyl-carrier protein]. (3R)-3-Hydroxyacyl-[acyl-carrier protein] + NADP+ <=> 3-Oxoacyl-[acyl-carrier protein] + NADPH + H+ (R02767, EC 1.1.1.100). Catalysed by 3-oxoacyl-[acyl-carrier protein] reductase: fabG.
  (3R)-3-Hydroxyacyl-[acyl-carrier protein] <=> trans-2,3-Dehydroacyl-[acyl-carrier protein]. (3R)-3-Hydroxyacyl-[acyl-carrier protein] <=> trans-2,3-Dehydroacyl-[acyl-carrier protein] + H2O (R10208, EC 4.2.1.59). Catalysed by 3-hydroxyacyl-[acyl-carrier protein] dehydratase / trans-2-decenoyl-[acyl-carrier protein] isomerase: fabA; 3-hydroxyacyl-[acyl-carrier-protein] dehydratase: fabZ.
  trans-2,3-Dehydroacyl-[acyl-carrier protein] <=> Acyl-[acyl-carrier protein]. Acyl-[acyl-carrier protein] + NAD+ <=> trans-2,3-Dehydroacyl-[acyl-carrier protein] + NADH + H+ (R01403, EC 1.3.1.9). Catalysed by enoyl-[acyl-carrier protein] reductase I: fabI.
  trans-2,3-Dehydroacyl-[acyl-carrier protein] <=> Acyl-[acyl-carrier protein]. Acyl-[acyl-carrier protein] + NADP+ <=> trans-2,3-Dehydroacyl-[acyl-carrier protein] + NADPH + H+ (R01404, EC 1.3.1.10). Catalysed by enoyl-[acyl-carrier protein] reductase I: fabI.
  Hexadecanoyl-[acp] + Malonyl-[acyl-carrier protein] => 3-Oxostearoyl-[acp]. Hexadecanoyl-[acp] + Malonyl-[acyl-carrier protein] <=> 3-Oxostearoyl-[acp] + Acyl-carrier protein + CO2 (R07762, EC 2.3.1.179, 2.3.1.41). Catalysed by 3-oxoacyl-[acyl-carrier-protein] synthase I: fabB; 3-oxoacyl-[acyl-carrier-protein] synthase II: fabF.
  3-Oxostearoyl-[acp] <=> (3R)-3-Hydroxyoctadecanoyl-[acyl-carrier protein]. 3-Oxostearoyl-[acp] + NADPH + H+ <=> (3R)-3-Hydroxyoctadecanoyl-[acyl-carrier protein] + NADP+ (R07763, EC 1.1.1.100). Catalysed by 3-oxoacyl-[acyl-carrier protein] reductase: fabG.
  (3R)-3-Hydroxyoctadecanoyl-[acyl-carrier protein] <=> (2E)-Octadecenoyl-[acp]. (3R)-3-Hydroxyoctadecanoyl-[acyl-carrier protein] <=> (2E)-Octadecenoyl-[acp] + H2O (R07764, EC 2.3.1.-, 4.2.1.-). Catalysed by 3-hydroxyacyl-[acyl-carrier-protein] dehydratase: fabZ.
  (2E)-Octadecenoyl-[acp] <=> Octadecanoyl-[acyl-carrier protein]. (2E)-Octadecenoyl-[acp] + NADH + H+ <=> Octadecanoyl-[acyl-carrier protein] + NAD+ (R07765, EC 1.3.1.9). Catalysed by enoyl-[acyl-carrier protein] reductase I: fabI.
  trans-Dec-2-enoyl-[acp] <=> cis-Dec-3-enoyl-[acp] (R07639, EC 5.3.3.14). Catalysed by 3-hydroxyacyl-[acyl-carrier protein] dehydratase / trans-2-decenoyl-[acyl-carrier protein] isomerase: fabA.

This pathway is Fatty acid biosynthesis - Methylocystis sp. SB2.
KEGG pathway mesz00061
Class: Metabolism > Lipid metabolism

Modules complete in this genome
  Fatty acid biosynthesis, elongation (M00083)
